3-chlorotoluene degradation II in an organism or community that the file does not name
Subsystem of filtered-Reactions.tbl (DriesClose/Validation-PaRMMoSaHN), a genome-scale metabolic model of an organism or community that the file does not name. It holds 6 reactions and 2 genes.

1. 4-hydroxybenzaldehyde:NAD+ oxidoreductase (rxn00957_c0), EC 1.2.1.28
   H2O + NAD + p-Hydroxybenzaldehyde <-> 2 H+ + NADH + 4-Hydroxybenzoate  (cytosol)

2. Benzaldehyde:NAD+ oxidoreductase (rxn01032_c0), EC 1.2.1.28
   H2O + NAD + Benzaldehyde <-> 2 H+ + NADH + Benzoate  (cytosol)
   Genes: KMAKEL_18435 or KMAKEL_18440

3. p-Methylbenzaldehyde:NADP+ oxidoreductase (rxn03601_c0), EC 1.2.1.7
   H2O + NADP + p-Tolualdehyde <-> 2 H+ + NADPH + Toluate  (cytosol)
   Genes: KMAKEL_18435 or KMAKEL_18440

4. rxn03934 (rxn03934_c0), EC 1.2.1.7
   H2O + NADP + o-Tolualdehyde <-> 2 H+ + NADPH + o-Toluate  (cytosol)
   Genes: KMAKEL_18435 or KMAKEL_18440

5. rxn03935 (rxn03935_c0), EC 1.2.1.7
   H2O + NADP + m-Tolualdehyde <-> 2 H+ + NADPH + m-toluate  (cytosol)
   Genes: KMAKEL_18435 or KMAKEL_18440

6. 3-hydroxybenzaldehyde:NAD+ oxidoreductase (rxn07482_c0), EC 1.2.1.28
   H2O + NAD + 3-Hydroxybenzaldehyde <-> 2 H+ + NADH + 3-Hydroxybenzoate  (cytosol)

Genes: KMAKEL_18435, KMAKEL_18440